KBase model GCF_000341355.1: Inorganic Ion Transport and Metabolism
Organism: Bartonella australis AUST/NH1
4 reactions and 5 genes.
The model file names no subsystems; reactions are grouped by the subsystem or pathway that their identifiers have in BiGG, VMH, KEGG or MetaCyc, so a group may be only a fragment of its pathway.

- H2O [cytosol] + ATP [cytosol] + Phosphate [extracellular space] ⇌ ADP [cytosol] + 2 Phosphate [cytosol] + H+ [cytosol]. phosphate-transporting ATPase (EC 3.6.3.27, 3.A.1.7.-, 7.3.2.1), encoded by BANH1_RS00895 and BANH1_RS00885 and BANH1_RS00880 and BANH1_RS00890.
- H2O [cytosol] + ATP [cytosol] + Zn2+ [extracellular space] → ADP [cytosol] + Phosphate [cytosol] + Zn2+ [cytosol] + H+ [cytosol]. zinc transport via ABC system (EC 3.A.1.15.-, 7.2.2.s), encoded by BANH1_RS01670.
- H2O [cytosol] + ATP [cytosol] + fe3 [extracellular space] → ADP [cytosol] + Phosphate [cytosol] + H+ [cytosol] + fe3 [cytosol]. ATP phosphohydrolase (ferric-ion-transporting) (EC 3.6.3.30, 7.2.2.e), no gene assigned.
- Sulfate + H+ → 2 O2 + H2S in the cytosol. Hydrogen sulfide oxidation, no gene assigned.

Genes: BANH1_RS00895, BANH1_RS00885, BANH1_RS00880, BANH1_RS00890, BANH1_RS01670